Lactobacillus salivarius strain NCIMB702343 (Tjmoutinho/Lactobacillus): Cysteine and methionine metabolism
Organism: Ligilactobacillus salivarius
12 reactions and 12 genes.
The model file names no subsystems; reactions are grouped by the subsystem or pathway that their identifiers have in BiGG, VMH, KEGG or MetaCyc, so a group may be only a fragment of its pathway.

1. Methylthioadenosine methylthioribohydrolase, EC 3.2.2.16, 3.2.2.9
   H2O + 5-Methylthioadenosine <=> Adenine + 5-Methylthio-D-ribose  (cytosol)
   Genes: 1624__SBML_DOT-SBML_DOT__peg_._110 and 1624__SBML_DOT-SBML_DOT__peg_._110

2. S-Adenosyl-L-homocysteine homocysteinylribohydrolase, EC 3.2.2.9
   H2O + S-Adenosyl-homocysteine <=> Adenine + S-Ribosylhomocysteine  (cytosol)
   Genes: 1624__SBML_DOT-SBML_DOT__peg_._110 and 1624__SBML_DOT-SBML_DOT__peg_._110

3. O-acetyl-L-homoserine acetate-lyase (L-homocysteine forming)
   H2S2O3 + O-Acetyl-L-homoserine + trdrd => Acetate + H+ + Sulfite + Homocysteine + trdox  (cytosol)
   Genes: 1624__SBML_DOT-SBML_DOT__peg_._1371

4. S-Adenosyl-L-methionine:L-homocysteine S-methyltransferase, EC 2.1.1.10
   S-Adenosyl-L-methionine + Homocysteine <=> S-Adenosyl-homocysteine + L-Methionine + H+  (cytosol)
   Genes: 1624__SBML_DOT-SBML_DOT__peg_._1341

5. ATP:L-methionine S-adenosyltransferase, EC 2.5.1.6
   H2O + ATP + L-Methionine => Phosphate + PPi + S-Adenosyl-L-methionine + H+  (cytosol)
   Genes: 1624__SBML_DOT-SBML_DOT__peg_._526

6. 2-keto-4-methylthiobutyrate transamination, EC 2.6.1.5, 2.6.1.57
   L-Glutamate + 4-methylthio 2-oxobutyrate <=> 2-Oxoglutarate + L-Methionine  (cytosol)
   Genes: 1624__SBML_DOT-SBML_DOT__peg_._1427

7. 3-Mercaptolactate:NAD+ oxidoreductase, EC 1.1.1.27
   NAD + 3-Mercaptolactate <=> NADH + H+ + Mercaptopyruvate  (cytosol)
   Genes: 1624__SBML_DOT-SBML_DOT__peg_._1246 or 1624__SBML_DOT-SBML_DOT__peg_._253 or 1624__SBML_DOT-SBML_DOT__peg_._973

8. Succinyl-CoA:L-homoserine O-succinyltransferase, EC 2.3.1.46
   Succinyl-CoA + L-Homoserine => CoA + O-Succinyl-L-homoserine  (cytosol)
   Genes: 1624__SBML_DOT-SBML_DOT__peg_._1366 or 1624__SBML_DOT-SBML_DOT__peg_._1372

9. O4-succinyl-L-homoserine:hydrogen sulfide S-(3-amino-3-carboxypropyl)transferase, EC 2.5.1.-, 2.5.1.48
   H2S + O-Succinyl-L-homoserine => Succinate + Homocysteine  (cytosol)
   Genes: 1624__SBML_DOT-SBML_DOT__peg_._1371

10. O3-acetyl-L-serine:hydrogen-sulfide 2-amino-2-carboxyethyltransferase, EC 2.5.1.47, 2.5.1.65
   H2S + O-Acetyl-L-serine => Acetate + L-Cysteine  (cytosol)
   Genes: 1624__SBML_DOT-SBML_DOT__peg_._1367

11. L-Cysteine hydrogen-sulfide-lyase (deaminating; pyruvate-forming), EC 4.1.99.1, 4.4.1.1, 4.4.1.28
   H2O + L-Cysteine => NH3 + Pyruvate + H+ + H2S  (cytosol)
   Genes: 1624__SBML_DOT-SBML_DOT__peg_._1052

12. O-acetyl-L-homoserine:hydrogen sulfide S-(3-amino-3-carboxypropyl)transferase, EC 2.5.1.49, 4.2.99.10
   H2S + O-Acetyl-L-homoserine => Acetate + Homocysteine  (cytosol)
   Genes: 1624__SBML_DOT-SBML_DOT__peg_._1371